One subsystem of ec042 (PaulineGHG/aucomana), a genome-scale metabolic model of an organism or community that the file does not name: 4 reactions and 10 genes.

- D-glucopyranose + ATP -> ADP + H+ + D-glucopyranose 6-phosphate in the cytosol. Glucokinase, encoded by (EC042_1189) or (EC042_3506) or (EC042_1256) or (EC042_1742) or (EC042_2607) or (EC042_1255) or (EC042_0704).
- D-glucopyranose 6-phosphate <-> β-D-fructofuranose 6-phosphate in the cytosol. glucose-6-phosphate isomerase, encoded by EC042_4395.
- β-D-fructofuranose 6-phosphate + L-glutamine <-> D-glucosamine 6-phosphate + L-glutamate in the cytosol. glucosamine--fructose-6-phosphate aminotransferase, encoded by EC042_4115.
- UTP + H+ + N-acetyl-α-D-glucosamine 1-phosphate -> UDP-N-acetyl-α-D-glucosamine + diphosphate in the cytosol. bifunctional protein GlmU [includes: UDP-N-acetylglucosamine pyrophosphorylase; glucosamine-1-phosphate N-acetyltransferase], encoded by EC042_4116.

Subsystem: UDP-N-acetyl-D-glucosamine biosynthesis II